A KEGG organism pathway
Organism: Listeria monocytogenes NE dc2014 (Prokaryotes > Bacteria > Bacilli > Listeria)
The steps and any description are KEGG's general ones. This genome's genes are matched to them by orthology.

Reactions
L-Glutamate => L-Glutamyl 5-phosphate. ATP + L-Glutamate <=> ADP + L-Glutamyl 5-phosphate (R00239, EC 2.7.2.11). Catalysed by glutamate 5-kinase: CQ02_06500.
L-Glutamyl 5-phosphate => L-Glutamate 5-semialdehyde. L-Glutamate 5-semialdehyde + Orthophosphate + NADP+ <=> L-Glutamyl 5-phosphate + NADPH + H+ (R03313, EC 1.2.1.41). Catalysed by glutamate-5-semialdehyde dehydrogenase: proA (CQ02_06495).

The pathway described above: Carbapenem biosynthesis - Listeria monocytogenes NE dc2014
KEGG pathway lmok00332
Class: Metabolism > Biosynthesis of other secondary metabolites

Carbapenems are broad-spectrum beta-lactam antibiotics, which are often considered as the antibiotics of last resort. A naturally occurring carbapenem, thienamycin, was first discovered in Streptomyces cattleya. This diagram shows how a simple carbapenem, carbapenem-3-carboxylate, is synthesized from malonyl-CoA and pyrroline-5-carboxylate. For structurally complex carbapenems, such as thienamycin, olivanic acid, epi-thienamycin and carbapenems of the OA-6129 group, uncertainty remains about the mechanism and timing for the inversion of the C-5 carbapenam bridgehead, the desaturation of the C-2/C-3 bond and the attachment of the C-2 and C-6 side chains.
